One subsystem of zalophi_protein (tomstoten/bionetwork_project), a genome-scale metabolic model of an organism or community that the file does not name: 8 reactions and 6 genes.
The model file names no subsystems; reactions are grouped by the subsystem or pathway that their identifiers have in BiGG, VMH, KEGG or MetaCyc, so a group may be only a fragment of its pathway.
Identifiers like mho:MHO_1260 are KEGG genes, often of other species, which seem to stand in for this genome's matching genes.

reaction | equation | compartment | EC | gene rule | PMID
Atp:Nicotinamide-Nucleotide Adenylyltransferase, Nucleus | Nicotinamide ribonucleotide + ATP <-> NAD + PPi | cytosol | 2.7.7.1, 2.7.7.18 | mho:MHO_1260 | -
Atp:Nicotinamide-Nucleotide Adenylyltransferase, Nucleus | Nicotinate ribonucleotide + ATP -> Deamido-NAD + PPi | cytosol | 2.7.7.1, 2.7.7.18 | mho:MHO_1260 | -
Nad(+) Synthetase | ATP + NH3 + Deamido-NAD -> NAD + PPi + AMP + 2 H+ | cytosol | 6.3.1.5, 6.3.5.1 | mane:DP065_00440 | -
Nicotinamide ribonucleotide phosphohydrolase | H2O + Nicotinamide ribonucleotide <-> Phosphate + N-Ribosylnicotinamide | cytosol | 3.1.3.5 | gpa:GPA_27650 | -
N-Ribosylnicotinamide:orthophosphate ribosyltransferase | N-Ribosylnicotinamide + Phosphate <-> Nicotinamide + H+ + Ribose 1-phosphate | cytosol | 2.4.2.1 | mane:DP065_00565 | -
Nicotinate D-ribonucleoside:orthophosphate ribosyltransferase | Nicotinate D-ribonucleoside + Phosphate <-> Niacin + H+ + Ribose 1-phosphate | cytosol | 2.4.2.1 | mane:DP065_00565 | -
Nicotinate Phosphoribosyltransferase | PPi + Nicotinate ribonucleotide <-> PRPP + Niacin | cytosol | 2.4.2.11 | aaxa:NCTC10138_01451 or mpho:DA803_01850 | -
Nicotinate D-ribonucleotide phosphohydrolase | H2O + Nicotinate ribonucleotide -> Phosphate + Nicotinate D-ribonucleoside | cytosol | 3.1.3.5 | gpa:GPA_27650 | -

Genes: mho:MHO_1260, mane:DP065_00565, mane:DP065_00440, gpa:GPA_27650, aaxa:NCTC10138_01451, mpho:DA803_01850

Subsystem: Nicotinate and nicotinamide metabolism